Metabolic pathways - Mycobacterium tuberculosis CCDC5079 (part 5 of 8)
KEGG pathway mte01100
Organism: Mycobacterium tuberculosis CCDC5079 (Prokaryotes > Bacteria > Actinomycetota > Mycobacterium)
Genes are placed on KEGG's reference pathway by orthology. The organism may not use every step.

## Mycolic acid biosynthesis, meromycolic acid + alpha-carboxyacyl-CoA + trehalose => TMM => TDM/mAGP/GMM (module M00887, partly present)
7) From the product of step 4: Trehalose monomycolate + D-Glucose <=> Glucose monomycolate. Trehalose monomycolate + D-Glucose <=> alpha,alpha-Trehalose + Glucose monomycolate (R13280, EC 2.3.1.-). Catalysed by diacylglycerol O-acyltransferase / trehalose O-mycolyltransferase / mycolyltransferase Ag85: CCDC5079_0115, CCDC5079_1742, CCDC5079_3534.

## Shikimate pathway, phosphoenolpyruvate + erythrose-4P => chorismate (module M00022, partly present)
1) Phosphoenolpyruvate + D-Erythrose 4-phosphate <=> 2-Dehydro-3-deoxy-D-arabino-heptonate 7-phosphate. Phosphoenolpyruvate + D-Erythrose 4-phosphate + H2O <=> 2-Dehydro-3-deoxy-D-arabino-heptonate 7-phosphate + Orthophosphate (R01826, EC 2.5.1.54). Catalysed by 3-deoxy-7-phosphoheptulonate synthase: CCDC5079_2014.
2) 2-Dehydro-3-deoxy-D-arabino-heptonate 7-phosphate <=> 3-Dehydroquinate. 2-Dehydro-3-deoxy-D-arabino-heptonate 7-phosphate <=> 3-Dehydroquinate + Orthophosphate (R03083, EC 4.2.3.4). Catalysed by 3-dehydroquinate synthase: CCDC5079_2339.
3) 3-Dehydroquinate <=> 3-Dehydroshikimate. 3-Dehydroquinate <=> 3-Dehydroshikimate + H2O (R03084, EC 4.2.1.10). Catalysed by 3-dehydroquinate dehydratase II: CCDC5079_2338.
4) 3-Dehydroshikimate <=> Shikimate. Reaction R02413. No gene is listed for this step.
5) Shikimate <=> Shikimate 3-phosphate. Reaction R02412. No gene is listed for this step.
6) Shikimate 3-phosphate <=> 5-O-(1-Carboxyvinyl)-3-phosphoshikimate. Phosphoenolpyruvate + Shikimate 3-phosphate <=> Orthophosphate + 5-O-(1-Carboxyvinyl)-3-phosphoshikimate (R03460, EC 2.5.1.19). Catalysed by 3-phosphoshikimate 1-carboxyvinyltransferase: CCDC5079_2978.
7) 5-O-(1-Carboxyvinyl)-3-phosphoshikimate <=> Chorismate. 5-O-(1-Carboxyvinyl)-3-phosphoshikimate <=> Chorismate + Orthophosphate (R01714, EC 4.2.3.5). Catalysed by chorismate synthase: CCDC5079_2340.

## Tryptophan biosynthesis, chorismate => tryptophan (module M00023, partly present)
1) Chorismate <=> Anthranilate. Chorismate + Ammonia <=> Anthranilate + Pyruvate + H2O (R00985, EC 4.1.3.27). Catalysed by anthranilate synthase component I: CCDC5079_1486. Alternatively: Chorismate + L-Glutamine <=> Anthranilate + Pyruvate + L-Glutamate (R00986, EC 4.1.3.27). Catalysed by anthranilate synthase component I: CCDC5079_1486.
2) Anthranilate <=> N-(5-Phospho-D-ribosyl)anthranilate. Reaction R01073. No gene is listed for this step.
3) N-(5-Phospho-D-ribosyl)anthranilate <=> 1-(2-Carboxyphenylamino)-1-deoxy-D-ribulose 5-phosphate (R03509, EC 5.3.1.24). Catalysed by phosphoribosyl isomerase A: CCDC5079_1480.
4) 1-(2-Carboxyphenylamino)-1-deoxy-D-ribulose 5-phosphate <=> Indoleglycerol phosphate. 1-(2-Carboxyphenylamino)-1-deoxy-D-ribulose 5-phosphate <=> Indoleglycerol phosphate + CO2 + H2O (R03508, EC 4.1.1.48). Catalysed by indole-3-glycerol phosphate synthase: CCDC5079_1488.
5) Indoleglycerol phosphate <=> L-Tryptophan. L-Serine + Indoleglycerol phosphate <=> L-Tryptophan + D-Glyceraldehyde 3-phosphate + H2O (R02722, EC 4.2.1.20). Catalysed by tryptophan synthase alpha chain: CCDC5079_1490; tryptophan synthase beta chain: CCDC5079_1489.

## Pantothenate biosynthesis, valine/L-aspartate => pantothenate (module M00119, partly present)
1) L-Valine <=> 3-Methyl-2-oxobutanoic acid. Reaction R01214 (CCDC5079_2045), as in step 5 of module M00019.
2) 3-Methyl-2-oxobutanoic acid <=> 2-Dehydropantoate. 5,10-Methylenetetrahydrofolate + 3-Methyl-2-oxobutanoic acid + H2O <=> Tetrahydrofolate + 2-Dehydropantoate (R01226, EC 2.1.2.11). Catalysed by 3-methyl-2-oxobutanoate hydroxymethyltransferase: CCDC5079_2062.
3) 2-Dehydropantoate <=> (R)-Pantoate. (R)-Pantoate + NADP+ <=> 2-Dehydropantoate + NADPH + H+ (R02472, EC 1.1.1.169). Catalysed by 2-dehydropantoate 2-reductase: CCDC5079_2372.
4) New starting compound: L-Aspartate <=> beta-Alanine. L-Aspartate <=> beta-Alanine + CO2 (R00489, EC 4.1.1.15). Catalysed by glutamate decarboxylase: CCDC5079_3178.
5) (R)-Pantoate + beta-Alanine <=> Pantothenate. ATP + (R)-Pantoate + beta-Alanine <=> AMP + Diphosphate + Pantothenate (R02473, EC 6.3.2.1). Catalysed by pantoate--beta-alanine ligase: CCDC5079_3341.

## Trehalose biosynthesis, D-glucose-1P => trehalose (module M00565, partly present)
1) D-Glucose 1-phosphate <=> ADP-glucose. Reaction R00948 (CCDC5079_1121), as in step 3 of module M00854.
2) ADP-glucose <=> Amylose. Reaction R02421. No gene is listed for this step.
3) Amylose <=> Starch. Reaction R02110 (CCDC5079_1229, CCDC5079_2787), as in step 5 of module M00854.
4) Starch <=> Maltodextrin. Starch + n H2O <=> (n+1) Maltodextrin (R11261, EC 3.2.1.68). Catalysed by isoamylase: CCDC5079_1459.
5) Maltodextrin <=> 1-alpha-D-[(1->4)-alpha-D-Glucosyl](n-1)-alpha-D-glucopyranoside (R01824, EC 5.4.99.15). Catalysed by (1->4)-alpha-D-glucan 1-alpha-D-glucosylmutase: CCDC5079_1458.
6) 1-alpha-D-[(1->4)-alpha-D-Glucosyl](n-1)-alpha-D-glucopyranoside <=> alpha,alpha-Trehalose. 1-alpha-D-[(1->4)-alpha-D-Glucosyl](n-1)-alpha-D-glucopyranoside + H2O <=> alpha,alpha-Trehalose + Maltodextrin (R11256, EC 3.2.1.141). Catalysed by maltooligosyltrehalose trehalohydrolase: CCDC5079_1457.

## Molybdenum cofactor biosynthesis, GTP => molybdenum cofactor (module M00880, partly present)
1) GTP <=> (8S)-3',8-Cyclo-7,8-dihydroguanosine 5'-triphosphate. GTP + S-Adenosyl-L-methionine + Reduced acceptor <=> (8S)-3',8-Cyclo-7,8-dihydroguanosine 5'-triphosphate + 5'-Deoxyadenosine + L-Methionine + Acceptor (R09394, EC 4.1.99.22). Catalysed by GTP 3',8-cyclase: CCDC5079_0803, CCDC5079_2865, CCDC5079_3073.
2) (8S)-3',8-Cyclo-7,8-dihydroguanosine 5'-triphosphate <=> Precursor Z. (8S)-3',8-Cyclo-7,8-dihydroguanosine 5'-triphosphate + H2O <=> Precursor Z + Diphosphate (R11372, EC 4.6.1.17). Catalysed by cyclic pyranopterin monophosphate synthase: CCDC5079_0799, CCDC5079_2866, CCDC5079_3072.
3) Precursor Z <=> Molybdopterin. Precursor Z + 2 Thiocarboxy-[sulfur-carrier protein] <=> Molybdopterin + 2 Sulfur-carrier protein (R09395, EC 2.8.1.12). Catalysed by molybdopterin synthase catalytic subunit: CCDC5079_0801, CCDC5079_2872; MoaE-MoaD fusion protein: CCDC5079_3071.
4) Molybdopterin <=> Adenylated molybdopterin. Reaction R09726. No gene is listed for this step.
5) Adenylated molybdopterin <=> Molybdoenzyme molybdenum cofactor. Adenylated molybdopterin + Molybdate <=> Molybdoenzyme molybdenum cofactor + AMP + H2O (R09735, EC 2.10.1.1). Catalysed by molybdopterin molybdotransferase: CCDC5079_0409, CCDC5079_0918.

## Phenylalanine biosynthesis, chorismate => phenylpyruvate => phenylalanine (module M00024, partly present)
1) Chorismate <=> Prephenate (R01715, EC 5.4.99.5). Catalysed by chorismate mutase: CCDC5079_1741.
2) Prephenate <=> Phenylpyruvate. Prephenate <=> Phenylpyruvate + H2O + CO2 (R01373, EC 4.2.1.51). Catalysed by prephenate dehydratase: CCDC5079_3568.
3) Phenylpyruvate <=> L-Phenylalanine. L-Phenylalanine + 2-Oxoglutarate <=> Phenylpyruvate + L-Glutamate (R00694, EC 2.6.1.9). Catalysed by histidinol-phosphate aminotransferase: CCDC5079_1477, CCDC5079_2068, CCDC5079_3500.

## Tyrosine biosynthesis, chorismate => HPP => tyrosine (module M00025, partly present)
1) Chorismate <=> Prephenate. Reaction R01715 (CCDC5079_1741), as in step 1 of module M00024.
2) Prephenate <=> 3-(4-Hydroxyphenyl)pyruvate. Prephenate + NAD+ <=> 3-(4-Hydroxyphenyl)pyruvate + CO2 + NADH + H+ (R01728, EC 1.3.1.12). Catalysed by prephenate dehydrogenase: CCDC5079_3484.
3) 3-(4-Hydroxyphenyl)pyruvate <=> L-Tyrosine. L-Tyrosine + 2-Oxoglutarate <=> 3-(4-Hydroxyphenyl)pyruvate + L-Glutamate (R00734, EC 2.6.1.9). Catalysed by histidinol-phosphate aminotransferase: CCDC5079_1477, CCDC5079_2068, CCDC5079_3500.

## Methionine degradation (module M00035, partly present)
1) L-Methionine <=> S-Adenosyl-L-methionine. Orthophosphate + Diphosphate + S-Adenosyl-L-methionine <=> ATP + L-Methionine + H2O (R00177, EC 2.5.1.6). Catalysed by S-adenosylmethionine synthetase: CCDC5079_1292.
2) S-Adenosyl-L-methionine <=> S-Adenosyl-L-homocysteine. Reaction R04858. No gene is listed for this step.
3) S-Adenosyl-L-homocysteine <=> L-Homocysteine. S-Adenosyl-L-homocysteine + H2O <=> Adenosine + L-Homocysteine (R00192, EC 3.13.2.1). Catalysed by adenosylhomocysteinase: CCDC5079_2998.
4) L-Serine + L-Homocysteine <=> L-Cystathionine. L-Serine + L-Homocysteine <=> L-Cystathionine + H2O (R01290, EC 4.2.1.22). Catalysed by cystathionine beta-synthase: CCDC5079_0995.

## C1-unit interconversion, prokaryotes (module M00140, partly present)
1) Tetrahydrofolate <=> 5,10-Methylenetetrahydrofolate. 5,10-Methylenetetrahydrofolate + Glycine + H2O <=> Tetrahydrofolate + L-Serine (R00945, EC 2.1.2.1). Catalysed by glycine hydroxymethyltransferase: CCDC5079_0063, CCDC5079_1009.
2) 5,10-Methylenetetrahydrofolate <=> 5,10-Methenyltetrahydrofolate. 5,10-Methylenetetrahydrofolate + NADP+ <=> 5,10-Methenyltetrahydrofolate + NADPH (R01220, EC 1.5.1.5). Catalysed by methylenetetrahydrofolate dehydrogenase (NADP+) / methenyltetrahydrofolate cyclohydrolase: CCDC5079_3107.
3) 5,10-Methenyltetrahydrofolate <=> 10-Formyltetrahydrofolate. 5,10-Methenyltetrahydrofolate + H2O <=> 10-Formyltetrahydrofolate + H+ (R01655, EC 3.5.4.9). Catalysed by methylenetetrahydrofolate dehydrogenase (NADP+) / methenyltetrahydrofolate cyclohydrolase: CCDC5079_3107.
4) 10-Formyltetrahydrofolate <=> Tetrahydrofolate. Reaction R00943. No gene is listed for this step.

## Isoleucine biosynthesis, pyruvate => 2-oxobutanoate (module M00535, partly present)
1) Pyruvate <=> (R)-2-Methylmalate. Reaction R07399. No gene is listed for this step.
2) (R)-2-Methylmalate <=> 2-Methylmaleate. (R)-2-Methylmalate <=> 2-Methylmaleate + H2O (R03896, EC 4.2.1.35). Catalysed by 3-isopropylmalate/(R)-2-methylmalate dehydratase large subunit: CCDC5079_2744; 3-isopropylmalate/(R)-2-methylmalate dehydratase small subunit: CCDC5079_2743.
3) 2-Methylmaleate <=> D-erythro-3-Methylmalate. 2-Methylmaleate + H2O <=> D-erythro-3-Methylmalate (R03898, EC 4.2.1.35). Catalysed by 3-isopropylmalate/(R)-2-methylmalate dehydratase large subunit: CCDC5079_2744; 3-isopropylmalate/(R)-2-methylmalate dehydratase small subunit: CCDC5079_2743.
4) D-erythro-3-Methylmalate <=> 2-Oxobutanoate. 2-Oxobutanoate + CO2 + NADH + H+ <=> D-erythro-3-Methylmalate + NAD+ (R00994, EC 1.1.1.85). Catalysed by 3-isopropylmalate dehydrogenase: CCDC5079_2750.

## Thiamine salvage pathway, HMP/HET => TMP (module M00899, partly present)
1) 5-(2-Hydroxyethyl)-4-methylthiazole <=> 4-Methyl-5-(2-phosphooxyethyl)thiazole. Reaction R04448. No gene is listed for this step.
2) New starting compound: 4-Amino-5-hydroxymethyl-2-methylpyrimidine <=> 4-Amino-2-methyl-5-(phosphooxymethyl)pyrimidine. ATP + 4-Amino-5-hydroxymethyl-2-methylpyrimidine <=> ADP + 4-Amino-2-methyl-5-(phosphooxymethyl)pyrimidine (R03471, EC 2.7.1.49). Catalysed by hydroxymethylpyrimidine/phosphomethylpyrimidine kinase: CCDC5079_0395.
3) 4-Amino-2-methyl-5-(phosphooxymethyl)pyrimidine <=> 4-Amino-5-hydroxymethyl-2-methylpyrimidine diphosphate. Reaction R04509 (CCDC5079_0395), as in step 7 of module M00895.
4) 4-Amino-5-hydroxymethyl-2-methylpyrimidine diphosphate + 4-Methyl-5-(2-phosphooxyethyl)thiazole <=> Thiamin monophosphate. 4-Amino-5-hydroxymethyl-2-methylpyrimidine diphosphate + 4-Methyl-5-(2-phosphooxyethyl)thiazole <=> Diphosphate + Thiamin monophosphate (R03223, EC 2.5.1.3). Catalysed by thiamine-phosphate pyrophosphorylase: CCDC5079_0388.

## GABA biosynthesis, eukaryotes, putrescine => GABA (module M00135, partly present)
1) Putrescine <=> N-Acetylputrescine. Reaction R01156. No gene is listed for this step.
2) N-Acetylputrescine <=> N4-Acetylaminobutanal. N-Acetylputrescine + H2O + Oxygen <=> N4-Acetylaminobutanal + Ammonia + Hydrogen peroxide (R04025, EC 1.4.3.4). Catalysed by monoamine oxidase: CCDC5079_2925.
3) N4-Acetylaminobutanal <=> 4-Acetamidobutanoate. N4-Acetylaminobutanal + NAD+ + H2O <=> 4-Acetamidobutanoate + NADH + H+ (R05050, EC 1.2.1.3). Catalysed by aldehyde dehydrogenase (NAD+): CCDC5079_0133, CCDC5079_0208, CCDC5079_0710, CCDC5079_3040.
4) 4-Acetamidobutanoate <=> 4-Aminobutanoate. Reaction R01987. No gene is listed for this step.

## Glycogen degradation, glycogen => glucose-6P (module M00855, partly present)
1) Starch <=> D-Glucose 1-phosphate. Starch + Orthophosphate <=> Amylose + D-Glucose 1-phosphate (R02111, EC 2.4.1.1). Catalysed by glycogen phosphorylase: CCDC5079_1231; 4-alpha-glucanotransferase: CCDC5079_1643.
2) D-Glucose 1-phosphate <=> D-Glucose 6-phosphate (R08639, EC 5.4.2.2). Catalysed by phosphoglucomutase: CCDC5079_2824.

## GDP-DDmanHep biosynthesis, sedoheptulose-7P => GDP-DDmanHep (module M01028, partly present)
1) Sedoheptulose 7-phosphate <=> D-glycero-alpha-D-manno-Heptose 7-phosphate (R09769, EC 5.3.1.28). Catalysed by D-sedoheptulose 7-phosphate isomerase: CCDC5079_0099.
2) D-glycero-alpha-D-manno-Heptose 7-phosphate <=> D-glycero-alpha-D-manno-Heptose 1,7-bisphosphate. D-glycero-alpha-D-manno-Heptose 7-phosphate + ATP <=> D-glycero-alpha-D-manno-Heptose 1,7-bisphosphate + ADP (R09770, EC 2.7.1.168). Catalysed by D-glycero-alpha-D-manno-heptose-7-phosphate kinase: CCDC5079_0100.
3) D-glycero-alpha-D-manno-Heptose 1,7-bisphosphate <=> D-glycero-alpha-D-manno-Heptose 1-phosphate. Reaction R09771. No gene is listed for this step.
4) D-glycero-alpha-D-manno-Heptose 1-phosphate <=> GDP-D-glycero-alpha-D-manno-heptose. Reaction R09772. No gene is listed for this step.

## Further reactions
- Obtusifoliol <=> 4alpha-Methyl-5alpha-ergosta-8,14,24(28)-trien-3beta-ol. Obtusifoliol + 3 [Reduced NADPH---hemoprotein reductase] + 3 Oxygen <=> 4alpha-Methyl-5alpha-ergosta-8,14,24(28)-trien-3beta-ol + Formate + 3 [Oxidized NADPH---hemoprotein reductase] + 4 H2O (R05731, EC 1.14.14.154). Catalysed by sterol 14alpha-demethylase: CCDC5079_0706.
- 3-Hydroxypropionyl-CoA <=> Propenoyl-CoA. 3-Hydroxypropionyl-CoA <=> Propenoyl-CoA + H2O (R03045, EC 4.2.1.17). Catalysed by enoyl-CoA hydratase: CCDC5079_0207, CCDC5079_0428, CCDC5079_0589, CCDC5079_0625, CCDC5079_0627, CCDC5079_0836, CCDC5079_0896, CCDC5079_0988, CCDC5079_0989, CCDC5079_1054, CCDC5079_1055, CCDC5079_1368, CCDC5079_1789, CCDC5079_2292, CCDC5079_2462, CCDC5079_2592, CCDC5079_2796, CCDC5079_3121, CCDC5079_3257, CCDC5079_3291, CCDC5079_3502; 3-hydroxyacyl-CoA dehydrogenase / enoyl-CoA hydratase / 3-hydroxybutyryl-CoA epimerase: CCDC5079_0795.
- Lanosterol <=> 4,4-Dimethyl-5alpha-cholesta-8,14,24-trien-3beta-ol. Lanosterol + 3 [Reduced NADPH---hemoprotein reductase] + 3 Oxygen <=> 4,4-Dimethyl-5alpha-cholesta-8,14,24-trien-3beta-ol + Formate + 3 [Oxidized NADPH---hemoprotein reductase] + 4 H2O (R05640, EC 1.14.14.154). Catalysed by sterol 14alpha-demethylase: CCDC5079_0706.
- 2-Hydroxy-2,4-pentadienoate <=> 4-Hydroxy-2-oxopentanoate. 2-Hydroxy-2,4-pentadienoate + H2O <=> 4-Hydroxy-2-oxopentanoate (R02601, EC 4.2.1.80). Catalysed by 2-keto-4-pentenoate hydratase: CCDC5079_3277.
- 4-Hydroxy-2-oxopentanoate <=> Pyruvate + Acetaldehyde. Acetaldehyde + Pyruvate <=> 4-Hydroxy-2-oxopentanoate (R00750, EC 4.1.3.39). Catalysed by 4-hydroxy 2-oxovalerate aldolase: CCDC5079_3211, CCDC5079_3275.
- Acetaldehyde <=> Acetyl-CoA. Acetaldehyde + CoA + NAD+ <=> Acetyl-CoA + NADH + H+ (R00228, EC 1.2.1.10). Catalysed by acetaldehyde dehydrogenase: CCDC5079_3276.
- 3-Oxo-OPC8-CoA <=> OPC6-CoA. OPC6-CoA + Acetyl-CoA <=> CoA + 3-Oxo-OPC8-CoA (R07891, EC 2.3.1.16). Catalysed by acetyl-CoA acyltransferase: CCDC5079_2559.
- 3-Oxo-OPC6-CoA <=> OPC4-CoA. OPC4-CoA + Acetyl-CoA <=> CoA + 3-Oxo-OPC6-CoA (R07895, EC 2.3.1.16). Catalysed by acetyl-CoA acyltransferase: CCDC5079_2559.
- 3-Oxo-OPC4-CoA <=> (+)-7-Isojasmonic acid CoA. (+)-7-Isojasmonic acid CoA + Acetyl-CoA <=> CoA + 3-Oxo-OPC4-CoA (R07899, EC 2.3.1.16). Catalysed by acetyl-CoA acyltransferase: CCDC5079_2559.
- (2S)-Ethylmalonyl-CoA <=> (2R)-Ethylmalonyl-CoA (R09979, EC 5.1.99.1). Catalysed by methylmalonyl-CoA/ethylmalonyl-CoA epimerase: CCDC5079_1225.
- 2-Oxoglutarate <=> L-Glutamate. L-Glutamate + NADP+ + H2O <=> 2-Oxoglutarate + Ammonia + NADPH + H+ (R00248, EC 1.4.1.13). Catalysed by glutamate synthase (NADPH) large chain: CCDC5079_3587; glutamate synthase (NADPH) small chain: CCDC5079_3585.
- D-Erythrose 4-phosphate + Glycerone phosphate <=> Sedoheptulose 1,7-bisphosphate. Sedoheptulose 1,7-bisphosphate <=> Glycerone phosphate + D-Erythrose 4-phosphate (R01829, EC 4.1.2.13). Catalysed by fructose-bisphosphate aldolase, class II: CCDC5079_0339.
- S-Adenosylmethioninamine <=> 5'-Methylthioadenosine. S-Adenosylmethioninamine + Putrescine <=> 5'-Methylthioadenosine + Spermidine (R01920, EC 2.5.1.16). Catalysed by spermidine synthase: CCDC5079_2399.
- 5'-Methylthioadenosine <=> 5-Methylthio-D-ribose. 5'-Methylthioadenosine + H2O <=> Adenine + 5-Methylthio-D-ribose (R01401, EC 3.2.2.9). Catalysed by adenosylhomocysteine nucleosidase: CCDC5079_0081.
- 5'-Methylthioadenosine <=> S-Methyl-5-thio-D-ribose 1-phosphate. 5'-Methylthioadenosine + Orthophosphate <=> Adenine + S-Methyl-5-thio-D-ribose 1-phosphate (R01402, EC 2.4.2.28). Catalysed by 5'-methylthioadenosine phosphorylase: CCDC5079_0503; purine-nucleoside/S-methyl-5'-thioadenosine phosphorylase / adenosine deaminase: CCDC5079_1986.
- Cobalt-sirohydrochlorin <=> Cobalt-factor III. Cobalt-sirohydrochlorin + S-Adenosyl-L-methionine <=> Cobalt-factor III + S-Adenosyl-L-homocysteine (R05808, EC 2.1.1.151). Catalysed by precorrin-2 C20-methyltransferase / precorrin-3B C17-methyltransferase: CCDC5079_1911.
- Cobalt-precorrin 4 <=> Cobalt-precorrin 5A. Cobalt-precorrin 4 + S-Adenosyl-L-methionine <=> Cobalt-precorrin 5A + S-Adenosyl-L-homocysteine (R05810, EC 2.1.1.271). Catalysed by precorrin-4/cobalt-precorrin-4 C11-methyltransferase: CCDC5079_1915.
- Cobalt-precorrin 6 <=> Cobalt-dihydro-precorrin 6. Cobalt-precorrin 6 + NADH + H+ <=> Cobalt-dihydro-precorrin 6 + NAD+ (R05812, EC 1.3.1.106). Catalysed by precorrin-6A/cobalt-precorrin-6A reductase: CCDC5079_1914.
- Cobalt-dihydro-precorrin 6 <=> Cobalt-precorrin 7. Cobalt-dihydro-precorrin 6 + S-Adenosyl-L-methionine <=> Cobalt-precorrin 7 + S-Adenosyl-L-homocysteine + CO2 (R07774, EC 2.1.1.196). Catalysed by precorrin-6B C5,15-methyltransferase / cobalt-precorrin-6B C5,C15-methyltransferase: CCDC5079_1916.
- Cobalt-precorrin 7 <=> Cobalt-precorrin 8. Cobalt-precorrin 7 + S-Adenosyl-L-methionine <=> Cobalt-precorrin 8 + S-Adenosyl-L-homocysteine (R07775, EC 2.1.1.289). Catalysed by precorrin-6B C5,15-methyltransferase / cobalt-precorrin-6B C5,C15-methyltransferase: CCDC5079_1916.
- Cobalt-precorrin 8 <=> Cobyrinate (R05814, EC 5.4.99.60). Catalysed by precorrin-8X/cobalt-precorrin-8 methylmutase: CCDC5079_1910.
- Cobyrinate <=> Cob(II)yrinate a,c diamide. Cobyrinate + 2 L-Glutamine + 2 ATP + 2 H2O <=> Cob(II)yrinate a,c diamide + 2 L-Glutamate + 2 ADP + 2 Orthophosphate (R05815, EC 6.3.5.11). Catalysed by cobyrinic acid a,c-diamide synthase: CCDC5079_2610.
- Geranylgeranyl diphosphate <=> Prephytoene diphosphate. 2 Geranylgeranyl diphosphate <=> Diphosphate + Prephytoene diphosphate (R02065, EC 2.5.1.32). Catalysed by 15-cis-phytoene synthase: CCDC5079_3144.
- Prephytoene diphosphate <=> 15-cis-Phytoene. Prephytoene diphosphate <=> Diphosphate + 15-cis-Phytoene (R04218, EC 2.5.1.32). Catalysed by 15-cis-phytoene synthase: CCDC5079_3144.
- Dolichyl phosphate D-mannose + [Protein]-L-serine <=> (Man)1 (Ser/Thr)1. Dolichyl phosphate D-mannose + [Protein]-L-serine <=> Dolichyl phosphate + G13027 (R07620, EC 2.4.1.109). Catalysed by dolichyl-phosphate-mannose-protein mannosyltransferase: CCDC5079_0926.
- 5-Aminopentanoate <=> 5-Oxopentanoate. 5-Aminopentanoate + 2-Oxoglutarate <=> 5-Oxopentanoate + L-Glutamate (R02274, EC 2.6.1.48). Catalysed by 4-aminobutyrate aminotransferase / (S)-3-amino-2-methylpropionate transaminase / 5-aminovalerate transaminase: CCDC5079_2388.
- 5-Oxopentanoate <=> Glutarate. 5-Oxopentanoate + NAD+ + H2O <=> Glutarate + NADH + H+ (R02401, EC 1.2.1.20). Catalysed by succinate-semialdehyde dehydrogenase / glutarate-semialdehyde dehydrogenase: CCDC5079_0219, CCDC5079_1606.
- Glutaryl-CoA <=> Crotonoyl-CoA. Glutaryl-CoA + Electron-transferring flavoprotein <=> Crotonoyl-CoA + Reduced electron-transferring flavoprotein + CO2 (R02488, EC 1.3.8.6). Catalysed by glutaryl-CoA dehydrogenase: CCDC5079_0374.
- L-2-Aminoadipate 6-semialdehyde <=> L-2-Aminoadipate (R13037). Catalysed by L-aminoadipate-semialdehyde dehydrogenase: CCDC5079_3040.
- D-Glycerate <=> 2-Phospho-D-glycerate. D-Glycerate + ATP <=> 2-Phospho-D-glycerate + ADP (R08572, EC 2.7.1.165). Catalysed by glycerate 2-kinase: CCDC5079_2040.
- 2-Phosphoglycolate <=> Glycolate. 2-Phosphoglycolate + H2O <=> Glycolate + Orthophosphate (R01334, EC 3.1.3.18). Catalysed by phosphoglycolate phosphatase: CCDC5079_2069.
- Glycolate + Oxygen <=> Glyoxylate + Hydrogen peroxide (R00475, EC 1.1.3.15). Catalysed by glycolate dehydrogenase FAD-linked subunit: CCDC5079_1160, CCDC5079_2111.
- 3-Ketoglutaryl-[acp] methyl ester <=> 3-Hydroxyglutaryl-[acp] methyl ester. 3-Ketoglutaryl-[acp] methyl ester + NADPH + H+ <=> 3-Hydroxyglutaryl-[acp] methyl ester + NADP+ (R10116, EC 1.1.1.100). Catalysed by 3-oxoacyl-[acyl-carrier protein] reductase: CCDC5079_0226, CCDC5079_1250, CCDC5079_3300.
- 3-Ketopimeloyl-[acp] methyl ester <=> 3-Hydroxypimeloyl-[acp] methyl ester. 3-Ketopimeloyl-[acp] methyl ester + NADPH + H+ <=> 3-Hydroxypimeloyl-[acp] methyl ester + NADP+ (R10120, EC 1.1.1.100). Catalysed by 3-oxoacyl-[acyl-carrier protein] reductase: CCDC5079_0226, CCDC5079_1250, CCDC5079_3300.
- Guanosine <=> alpha-D-Ribose 1-phosphate. Guanosine + Orthophosphate <=> Guanine + alpha-D-Ribose 1-phosphate (R02147, EC 2.4.2.1). Catalysed by purine-nucleoside phosphorylase: CCDC5079_3055; purine-nucleoside/S-methyl-5'-thioadenosine phosphorylase / adenosine deaminase: CCDC5079_1986.
- D-Ribulose 1-phosphate <=> Glycerone phosphate. D-Ribulose 1-phosphate <=> Glycerone phosphate + Glycolaldehyde (R12696, EC 4.1.2.17). Catalysed by L-fuculose-phosphate aldolase: CCDC5079_0673.
- 2-Methoxy-6-all-trans-polyprenyl-1,4-benzoquinol <=> 5-Methoxy-2-methyl-3-(all-trans-polyprenyl)benzene-1,4-diol. S-Adenosyl-L-methionine + 2-Methoxy-6-all-trans-polyprenyl-1,4-benzoquinol <=> S-Adenosyl-L-homocysteine + 5-Methoxy-2-methyl-3-(all-trans-polyprenyl)benzene-1,4-diol (R09737, EC 2.1.1.201). Catalysed by demethylmenaquinone methyltransferase / 2-methoxy-6-polyprenyl-1,4-benzoquinol methylase: CCDC5079_0524.
- UDP-glucose <=> UDP-glucuronate. UDP-glucose + H2O + 2 NAD+ <=> UDP-glucuronate + 2 NADH + 2 H+ (R00286, EC 1.1.1.22). Catalysed by UDPglucose 6-dehydrogenase: CCDC5079_0300.
- D-Xylulose <=> D-Xylulose 5-phosphate. ATP + D-Xylulose <=> ADP + D-Xylulose 5-phosphate (R01639, EC 2.7.1.17). Catalysed by xylulokinase: CCDC5079_0675.
- trans-Cinnamate <=> cis-3-(3-Carboxyethenyl)-3,5-cyclohexadiene-1,2-diol. trans-Cinnamate + Oxygen + NADH + H+ <=> cis-3-(3-Carboxyethenyl)-3,5-cyclohexadiene-1,2-diol + NAD+ (R06783, EC 1.14.12.19). Catalysed by 3-phenylpropionate/trans-cinnamate dioxygenase ferredoxin reductase component: CCDC5079_1726.
- 5-Carboxy-2-pentenoyl-CoA <=> (3S)-3-Hydroxyadipyl-CoA. 5-Carboxy-2-pentenoyl-CoA + H2O <=> (3S)-3-Hydroxyadipyl-CoA (R06942, EC 4.2.1.17). Catalysed by enoyl-CoA hydratase: CCDC5079_0207, CCDC5079_0428, CCDC5079_0589, CCDC5079_0625, CCDC5079_0627, CCDC5079_0836, CCDC5079_0896, CCDC5079_0988, CCDC5079_0989, CCDC5079_1054, CCDC5079_1055, CCDC5079_1368, CCDC5079_1789, CCDC5079_2292, CCDC5079_2462, CCDC5079_2592, CCDC5079_2796, CCDC5079_3121, CCDC5079_3257, CCDC5079_3291, CCDC5079_3502; 3-hydroxyacyl-CoA dehydrogenase / enoyl-CoA hydratase / 3-hydroxybutyryl-CoA epimerase: CCDC5079_0795.
- (3S)-3-Hydroxyadipyl-CoA <=> 3-Oxoadipyl-CoA. (3S)-3-Hydroxyadipyl-CoA + NAD+ <=> 3-Oxoadipyl-CoA + NADH + H+ (R06941, EC 1.1.1.157, 1.1.1.35). Catalysed by 3-hydroxybutyryl-CoA dehydrogenase: CCDC5079_0439, CCDC5079_1591; 3-hydroxyacyl-CoA dehydrogenase / enoyl-CoA hydratase / 3-hydroxybutyryl-CoA epimerase: CCDC5079_0795.
- 3-Oxoadipyl-CoA <=> Succinyl-CoA. Succinyl-CoA + Acetyl-CoA <=> CoA + 3-Oxoadipyl-CoA (R00829, EC 2.3.1.16). Catalysed by acetyl-CoA acyltransferase: CCDC5079_2559.
- Pyruvate <=> L-Alanine. L-Alanine + 2-Oxoglutarate <=> Pyruvate + L-Glutamate (R00258, EC 2.6.1.2). Catalysed by alanine-synthesizing transaminase: CCDC5079_0314.
- Anthraniloyl-CoA <=> 2-Methylquinolin-4-ol. Anthraniloyl-CoA + 2 Malonyl-CoA <=> 2-Methylquinolin-4-ol + 3 CO2 + 3 CoA (R12049, EC 2.3.1.-). Catalysed by acyl carrier protein: CCDC5079_2081.
- Indoleglycerol phosphate <=> Indole. Indoleglycerol phosphate <=> Indole + D-Glyceraldehyde 3-phosphate (R02340, EC 4.2.1.20). Catalysed by tryptophan synthase alpha chain: CCDC5079_1490; tryptophan synthase beta chain: CCDC5079_1489.
- Acetate <=> Acetyl-CoA. ATP + Acetate + CoA <=> AMP + Diphosphate + Acetyl-CoA (R00235, EC 6.2.1.1). Catalysed by acetyl-CoA synthetase: CCDC5079_3397.
- 2-Oxo-3-hydroxy-4-phosphobutanoate <=> O-Phospho-4-hydroxy-L-threonine. O-Phospho-4-hydroxy-L-threonine + 2-Oxoglutarate <=> 2-Oxo-3-hydroxy-4-phosphobutanoate + L-Glutamate (R05085, EC 2.6.1.52). Catalysed by phosphoserine aminotransferase: CCDC5079_0815.
- Pyridoxine phosphate <=> Pyridoxal phosphate. Pyridoxine phosphate + Oxygen <=> Hydrogen peroxide + Pyridoxal phosphate (R00278, EC 1.4.3.5). Catalysed by pyridoxamine 5'-phosphate oxidase: CCDC5079_2405.
- Adenosine <=> Inosine. Adenosine + H2O <=> Inosine + Ammonia (R01560, EC 3.5.4.4). Catalysed by adenosine deaminase: CCDC5079_3062; purine-nucleoside/S-methyl-5'-thioadenosine phosphorylase / adenosine deaminase: CCDC5079_1986.
- Inosine <=> Hypoxanthine. Inosine + Orthophosphate <=> Hypoxanthine + alpha-D-Ribose 1-phosphate (R01863, EC 2.4.2.1). Catalysed by purine-nucleoside phosphorylase: CCDC5079_3055; purine-nucleoside/S-methyl-5'-thioadenosine phosphorylase / adenosine deaminase: CCDC5079_1986.
- Thiamin monophosphate <=> Thiamine. Thiamin monophosphate + H2O <=> Thiamine + Orthophosphate (R02135, EC 3.1.3.100). Catalysed by ribosome biogenesis GTPase / thiamine phosphate phosphatase: CCDC5079_2979.
- 2-trans,6-trans-Farnesal <=> Farnesoic acid. 2-trans,6-trans-Farnesal + NAD+ + H2O <=> Farnesoic acid + NADH + H+ (R08146, EC 1.2.1.3). Catalysed by aldehyde dehydrogenase (NAD+): CCDC5079_0133, CCDC5079_0208, CCDC5079_0710, CCDC5079_3040.
- L-Threonine <=> 2-Oxobutanoate. L-Threonine <=> 2-Oxobutanoate + Ammonia (R00996, EC 4.3.1.19). Catalysed by threonine dehydratase: CCDC5079_1455.
- S-Adenosyl-L-homocysteine <=> S-Ribosyl-L-homocysteine. S-Adenosyl-L-homocysteine + H2O <=> S-Ribosyl-L-homocysteine + Adenine (R00194, EC 3.2.2.9). Catalysed by adenosylhomocysteine nucleosidase: CCDC5079_0081.
- (2R)-3-Sulfolactate <=> 3-Sulfopyruvate. (2R)-3-Sulfolactate + NAD+ <=> 3-Sulfopyruvate + NADH + H+ (R07136, EC 1.1.1.37). Catalysed by malate dehydrogenase: CCDC5079_1147.
- Sedoheptulose 7-phosphate <=> D-glycero-beta-D-manno-Heptose 7-phosphate (R05645, EC 5.3.1.28). Catalysed by D-sedoheptulose 7-phosphate isomerase: CCDC5079_0099.
- 3-Oxopropanoate <=> Acetyl-CoA. 3-Oxopropanoate + CoA + NAD+ <=> Acetyl-CoA + CO2 + NADH + H+ (R00705, EC 1.2.1.18, 1.2.1.27). Catalysed by malonate-semialdehyde dehydrogenase (acetylating) / methylmalonate-semialdehyde dehydrogenase: CCDC5079_0696.
- 3-Oxopropanoate <=> Acetyl-CoA. 3-Oxopropanoate + CoA + NADP+ <=> Acetyl-CoA + CO2 + NADPH + H+ (R00706, EC 1.2.1.18). Catalysed by malonate-semialdehyde dehydrogenase (acetylating) / methylmalonate-semialdehyde dehydrogenase: CCDC5079_0696.
- O-Phospho-L-homoserine <=> L-Threonine. O-Phospho-L-homoserine + H2O <=> L-Threonine + Orthophosphate (R01466, EC 4.2.3.1). Catalysed by threonine synthase: CCDC5079_1198.
- N-Acylsphingosine <=> Sphingosine. N-Acylsphingosine + H2O <=> Fatty acid + Sphingosine (R01494, EC 3.5.1.23). Catalysed by neutral ceramidase: CCDC5079_0621.
- L-Serine <=> Pyruvate. L-Serine <=> Pyruvate + Ammonia (R00220, EC 4.3.1.17, 4.3.1.19). Catalysed by L-serine dehydratase: CCDC5079_0062; threonine dehydratase: CCDC5079_1455.
- 3-Aminopropanal <=> beta-Alanine. 3-Aminopropanal + NAD+ + H2O <=> beta-Alanine + NADH + H+ (R00904, EC 1.2.1.3). Catalysed by aldehyde dehydrogenase (NAD+): CCDC5079_0133, CCDC5079_0208, CCDC5079_0710, CCDC5079_3040.
- 8-Amino-7-(carboxyamino)nonanoate <=> Dethiobiotin. 8-Amino-7-(carboxyamino)nonanoate + ATP <=> Dethiobiotin + ADP + Orthophosphate (R12934, EC 6.3.3.3). Catalysed by dethiobiotin synthetase: CCDC5079_1464.
- 1D-myo-Inositol 3-phosphate <=> myo-Inositol. 1D-myo-Inositol 3-phosphate + H2O <=> myo-Inositol + Orthophosphate (R01187, EC 3.1.3.25). Catalysed by myo-inositol-1(or 4)-monophosphatase: CCDC5079_1481, CCDC5079_2482.
- sn-Glycerol 3-phosphate <=> 1-Acyl-sn-glycerol 3-phosphate. sn-Glycerol 3-phosphate + Acyl-CoA <=> 1-Acyl-sn-glycerol 3-phosphate + CoA (R00851, EC 2.3.1.15). Catalysed by glycerol-3-phosphate O-acyltransferase: CCDC5079_1446, CCDC5079_2288.
- 1-Acyl-sn-glycerol 3-phosphate <=> Phosphatidate. Phosphatidate + CoA <=> 1-Acyl-sn-glycerol 3-phosphate + Acyl-CoA (R02241, EC 2.3.1.51). Catalysed by 1-acyl-sn-glycerol-3-phosphate acyltransferase: CCDC5079_2018.
- 1,2-Diacyl-sn-glycerol <=> Triacylglycerol. Triacylglycerol + CoA <=> 1,2-Diacyl-sn-glycerol + Acyl-CoA (R02251, EC 2.3.1.20). Catalysed by wax synthase / diacylglycerol O-acyltransferase: CCDC5079_0206, CCDC5079_0827, CCDC5079_1324, CCDC5079_2115, CCDC5079_2290, CCDC5079_2843, CCDC5079_2844, CCDC5079_2885, CCDC5079_2984, CCDC5079_3119, CCDC5079_3219, CCDC5079_3466, CCDC5079_3471; diacylglycerol O-acyltransferase / trehalose O-mycolyltransferase / mycolyltransferase Ag85: CCDC5079_0115, CCDC5079_1742, CCDC5079_3534.
- 2,5-Dioxopentanoate <=> 2-Oxoglutarate. 2,5-Dioxopentanoate + NADP+ + H2O <=> 2-Oxoglutarate + NADPH + H+ (R00264, EC 1.2.1.3). Catalysed by aldehyde dehydrogenase (NAD+): CCDC5079_0133, CCDC5079_0208, CCDC5079_0710, CCDC5079_3040.
- L-Arogenate <=> L-Phenylalanine. L-Arogenate <=> L-Phenylalanine + H2O + CO2 (R00691, EC 4.2.1.51). Catalysed by prephenate dehydratase: CCDC5079_3568.
